C5-Branched dibasic acid metabolism in Bacillus anthracis (strain A0248)
Subsystem of Path2Models BMID000000141854, a genome-scale metabolic model of Bacillus anthracis (strain A0248). It holds 6 reactions and 11 genes.
The model assigns no subsystems; reactions are grouped by the KEGG pathway of their KEGG reaction, so a group may be only a fragment of its pathway. Arrows are two-way because the pipeline did not curate directions.

1. R03898, EC 4.2.1.35
   H2O + citraconate(2-) <=> D-erythro-3-methylmalate(2-)  (intracellular)
   Genes: BAA_1489 or BAA_1490
   KEGG R03898

2. (2R,3S)-3-methylmalate:NAD+ oxidoreductase, EC 1.1.1.85, 1.1.1.n5
   NADH(2-) + CO(2) + 2-oxobutanoate <=> D-erythro-3-methylmalate(2-) + NAD(+)  (intracellular)
   Genes: BAA_1488
   KEGG R00994

3. (R)-2-Methylmalate hydro-lyase, EC 4.2.1.35
   H2O + citraconate(2-) <=> D-citramalate(2-)  (intracellular)
   Genes: BAA_1489 or BAA_1490
   KEGG R03896

4. pyruvate:pyruvate acetaldehydetransferase (decarboxylating), EC 2.2.1.6, 4.1.3.18
   H(+) + 2 pyruvate <=> CO(2) + 2-acetyllactate  (intracellular)
   Genes: BAA_0972 or BAA_1484 or BAA_1485 or BAA_1919 or BAA_1920
   KEGG R00006, R00226

5. 2-Acetolactate carboxy-lyase, EC 4.1.1.5
   H(+) + 2-acetyllactate <=> CO(2) + (R)-acetoin  (intracellular)
   Genes: BAA_0973
   KEGG R02947, R02948

6. Itaconate:CoA ligase (ADP-forming), EC 6.2.1.5
   CoA + itaconate(2-) + ATP <=> itaconyl-CoA(5-) + ADP + phosphate  (intracellular)
   Genes: BAA_3996 or BAA_3997
   KEGG R02404

Genes: BAA_1489, BAA_1490, BAA_1488, BAA_0972, BAA_1484, BAA_1485, BAA_1919, BAA_1920, BAA_0973, BAA_3996, BAA_3997